De Novo Triacylglycerol Biosynthesis TG(i-20:0/20:0/i-19:0) (SMP0040123, PW041027)

Organism: Homo sapiens
Category: Metabolic

Description
A triglyceride (TG, triacylglycerol, TAG, or triacylglyceride) is an ester derived from glycerol and three fatty acids. Triglycerides are the main constituents of body fat in humans and other animals, as well as vegetable fat. They are also present in the blood to enable the bidirectional transference of adipose fat and blood glucose from the liver, and are a major component of human skin oils. (Wikipedia) De novo biosynthesis of triglycerides is also known as the phosphatidic acid pathway, and it is mainly associated with the liver and adipose tissue. All membrane-localized enzymes are coloured dark green in the image. First, dihydroxyacetone phosphate (or glycerone phosphate) from glycolysis is used by the cytosolic enzyme glycerol-3-phosphate dehydrogenase [NAD(+)] to synthesize sn-glycerol 3-phosphate. Second, the mitochondrial outer membrane enzyme glycerol-3-phosphate acyltransferase esterifies an acyl-group to the sn-1 position of sn-glycerol 3-phosphate to form 1-acyl-sn-glycerol 3-phosphate (lysophosphatidic acid or LPA). The next three steps are localized to the endoplasmic reticulum membrane. The enzyme 1-acyl-sn-glycerol-3-phosphate acyltransferase converts LPA into phosphatidic acid (1,2-diacyl-sn-glycerol 3-phosphate) by esterifying an acyl-group to the sn-2 position of the glycerol backbone. Next, magnesium-dependent phosphatidate phosphatase catalyzes the conversion of phosphatidic acid into diacylglycerol. Last, the enzyme diacylglycerol O-acyltransferase synthesizes triacylglycerol from diacylglycerol and a fatty acyl-CoA.

Reactions and transport
1. NADH + Dihydroxyacetone phosphate + Hydrogen Ion => NAD + Glycerol 3-phosphate; enzyme: Glycerol-3-phosphate dehydrogenase [NAD(+)], cytoplasmic (GPD1)
2. Isoeicosanoyl-CoA + Glycerol 3-phosphate => Coenzyme A + LPA(i-20:0/0:0); enzyme: Glycerol-3-phosphate acyltransferase 1, mitochondrial (GPAM)
3. Eicosanoyl-CoA + LPA(i-20:0/0:0) => Coenzyme A + PA(i-20:0/20:0); enzyme: 1-acyl-sn-glycerol-3-phosphate acyltransferase alpha (AGPAT1)
4. Water + PA(i-20:0/20:0) => Phosphate + DG(i-20:0/20:0/0:0); enzyme: Phosphatidate phosphatase LPIN1 (LPIN1)
5. Isononadecanoyl-CoA + DG(i-20:0/20:0/0:0) => Coenzyme A + TG(i-20:0/20:0/i-19:0); enzyme: Diacylglycerol O-acyltransferase 1 (DGAT1)

Linked pathways
Glycolysis via Dihydroxyacetone phosphate

Proteins
Glycerol-3-phosphate acyltransferase 1, mitochondrial (GPAM, Q9HCL2); Glycerol-3-phosphate dehydrogenase [NAD(+)], cytoplasmic (GPD1, P21695); 1-acyl-sn-glycerol-3-phosphate acyltransferase alpha (AGPAT1, Q99943); Diacylglycerol O-acyltransferase 1 (DGAT1, O75907); Phosphatidate phosphatase LPIN1 (LPIN1, Q14693)

Metabolites
Coenzyme A; DG(i-20:0/20:0/0:0); Dihydroxyacetone phosphate; Eicosanoyl-CoA; Glycerol 3-phosphate; Hydrogen Ion; Isoeicosanoyl-CoA; Isononadecanoyl-CoA; LPA(i-20:0/0:0); NAD; NADH; PA(i-20:0/20:0); Phosphate; TG(i-20:0/20:0/i-19:0); Water

References
PMID 18238778, PMID 21873652, PMID 16214399, PMID 8944226, PMID 24549054, PMID 7772607, PMID 14702039, PMID 17974005